A KEGG organism pathway
Organism: Aeromonas hydrophila subsp. hydrophila AL09-71 (Prokaryotes > Bacteria > other Gammaproteobacteria > Aeromonas)
Derived from the reference map by orthology, which does not show that the pathway is active here.

[Genes]
* V428_06260: peptidylprolyl isomerase [K03767; EC 5.2.1.8]

The pathway described above: Viral life cycle - HIV-1 - Aeromonas hydrophila subsp. hydrophila AL09-71
KEGG pathway ahr03250
Class: Genetic Information Processing > Information processing in viruses
